# Cardiolipin Biosynthesis CL(14:0/14:1(9Z)/22:0/22:1(13Z)) (SMP0096416, PW097439)

Organism: Drosophila melanogaster
Category: Metabolite Pathway / Metabolic

## Summary
Cardiolipin (CL) is an important component of the inner mitochondrial membrane where it constitutes about 20% of the total lipid composition. It is essential for the optimal function of numerous enzymes that are involved in mitochondrial energy metabolism (Wikipedia). Cardiolipin biosynthesis occurs mainly in the mitochondria, but there also exists an alternative synthesis route for CDP-diacylglycerol that takes place in the endoplasmic reticulum. This second route may supplement this pathway. All membrane-localized enzymes are coloured dark green in the image. First, dihydroxyacetone phosphate (or glycerone phosphate) from glycolysis is used by the cytosolic enzyme glycerol-3-phosphate dehydrogenase [NAD(+)] to synthesize sn-glycerol 3-phosphate. Second, the mitochondrial outer membrane enzyme glycerol-3-phosphate acyltransferase esterifies an acyl-group to the sn-1 position of sn-glycerol 3-phosphate to form 1-acyl-sn-glycerol 3-phosphate (lysophosphatidic acid or LPA). Third, the enzyme 1-acyl-sn-glycerol-3-phosphate acyltransferase converts LPA into phosphatidic acid (PA or 1,2-diacyl-sn-glycerol 3-phosphate) by esterifying an acyl-group to the sn-2 position of the glycerol backbone. PA is then transferred to the inner mitochondrial membrane to continue cardiolipin synthesis. Fourth, magnesium-dependent phosphatidate cytidylyltransferase catalyzes the conversion of PA into CDP-diacylglycerol. Fifth, CDP-diacylglycerol--glycerol-3-phosphate 3-phosphatidyltransferase synthesizes phosphatidylglycerophosphate (PGP). Sixth, phosphatidylglycerophosphatase and protein-tyrosine phosphatase dephosphorylates PGP to form phosphatidylglycerol (PG). Last, cardiolipin synthase catalyzes the synthesis of cardiolipin by transferring a phosphatidyl group from a second CDP-diacylglycerol to PG. It requires a divalent metal cation cofactor.

## Proteins
Phosphatidate cytidylyltransferase (CdsA-RA, B6IDT4); BcDNA.GH07066 (mino, Q9Y137); 1-acyl-sn-glycerol-3-phosphate acyltransferase (Agpat1, Q9VYJ4); Glycerol-3-phosphate dehydrogenase [NAD(+)], cytoplasmic (Gpdh, Q9VML0); CDP-diacylglycerol--glycerol-3-phosphate 3-phosphatidyltransferase (PL D, Q9VE36); Phosphatidylglycerophosphatase and protein-tyrosine phosphatase 1 (PTPMT1, Q9VCI6); Probable cardiolipin synthase (CMP-forming) (CLS, Q9VBN4)

## Metabolites
CDP-DG(14:0/14:1(9Z)); CDP-DG(22:0/22:1(13Z)); CL(14:0/14:1(9Z)/22:0/22:1(13Z)); Coenzyme A; Cytidine monophosphate; Cytidine triphosphate; Dihydroxyacetone phosphate; Glycerol 3-phosphate; Hydrogen Ion; LPA(14:0/0:0); Myristoleoyl-CoA; NAD; NADH; PA(14:0/14:1(9Z)); PG(14:0/14:1(9Z)); PGP(14:0/14:1(9Z)); Phosphate; Pyrophosphate; Tetradecanoyl-CoA; Water

## Reactions
1. NADH + Dihydroxyacetone phosphate + Hydrogen Ion => NAD + Glycerol 3-phosphate; catalyst: Glycerol-3-phosphate dehydrogenase [NAD(+)], cytoplasmic (Gpdh)
2. Tetradecanoyl-CoA + Glycerol 3-phosphate => Coenzyme A + LPA(14:0/0:0); catalyst: BcDNA.GH07066 (mino)
3. LPA(14:0/0:0) + Myristoleoyl-CoA => Coenzyme A + PA(14:0/14:1(9Z)); catalyst: 1-acyl-sn-glycerol-3-phosphate acyltransferase (Agpat1)
4. Transport: PA(14:0/14:1(9Z)) [Mitochondrial Outer Membrane] => PA(14:0/14:1(9Z)) [Mitochondrial Inner Membrane]
5. PA(14:0/14:1(9Z)) + Cytidine triphosphate => CDP-DG(14:0/14:1(9Z)) + Pyrophosphate; catalyst: Phosphatidate cytidylyltransferase (CdsA-RA); EC 2.7.7.41
6. CDP-DG(14:0/14:1(9Z)) + Glycerol 3-phosphate => Cytidine monophosphate + PGP(14:0/14:1(9Z)); catalyst: CDP-diacylglycerol--glycerol-3-phosphate 3-phosphatidyltransferase (PL D); EC 2.7.8.5
7. Water + PGP(14:0/14:1(9Z)) => PG(14:0/14:1(9Z)) + Phosphate; catalyst: Phosphatidylglycerophosphatase and protein-tyrosine phosphatase 1 (PTPMT1)
8. PG(14:0/14:1(9Z)) + CDP-DG(22:0/22:1(13Z)) => Cytidine monophosphate + CL(14:0/14:1(9Z)/22:0/22:1(13Z)); catalyst: Probable cardiolipin synthase (CMP-forming) (CLS)

## Linked pathways
Glycolysis via Dihydroxyacetone phosphate

## References
PMID 21676256, PMID 22409430, PMID 21985965, PMID 10731132, PMID 12537568, PMID 12537572